folate transformations I in an organism or community that the file does not name
Subsystem of output_orthofinder_from_IAI1 (PaulineGHG/aucomana), a genome-scale metabolic model of an organism or community that the file does not name. It holds 7 reactions and 7 genes.

- a 5-methyltetrahydrofolate + NAD(P)+ <-> a 5,10-methylenetetrahydrofolate + NAD(P)H + H+ in the cytosol. 5,10-methylenetetrahydrofolate reductase, encoded by SF4019.
- glycine + a tetrahydrofolate + NAD+ <-> a 5,10-methylenetetrahydrofolate + ammonium + CO2 + NADH in the cytosol. aminomethyltransferase, tetrahydrofolate-dependent, encoded by (SF2889) or (SF2891).
- L-serine + a tetrahydrofolate <-> a 5,10-methylenetetrahydrofolate + glycine + H2O in the cytosol. serine hydroxymethyltransferase, encoded by SF2598.
- a 5,10-methylenetetrahydrofolate + NADP+ <-> a 5,10-methenyltetrahydrofolate + NADPH in the cytosol. bifunctional 5,10-methylene-tetrahydrofolate dehydrogenase and 5,10-methylene-tetrahydrofolate cyclohydrolase, encoded by SF0460.
- a 5,10-methenyltetrahydrofolate + H2O <-> an N10-formyltetrahydrofolate + H+ in the cytosol. bifunctional 5,10-methylene-tetrahydrofolate dehydrogenase and 5,10-methylene-tetrahydrofolate cyclohydrolase, encoded by SF0460.
- an N10-formyltetrahydrofolate + H2O -> a tetrahydrofolate + formate + H+ in the cytosol. formyltetrahydrofolate hydrolase, encoded by SF1232.
- L-homocysteine + a 5-methyltetrahydrofolate -> L-methionine + a tetrahydrofolate in the cytosol. homocysteine-N5-methyltetrahydrofolate transmethylase, B12-dependent, encoded by SF4085.

Genes: SF4019, SF1232, SF2889, SF2891, SF2598, SF4085, SF0460